Tyrosine metabolism in Escherichia coli B799
Subsystem of AGORA2 Escherichia coli B799, a genome-scale metabolic model of Escherichia coli B799, version 2.01. It holds 19 reactions and 31 genes.

reaction | equation | compartment | EC | gene rule | PMID
3, 4-Dihydroxyphenylethyleneglycol:NAD+ Oxidoreductase | 3,4-Dihydroxymandelaldehyde + H+ + NADH <-> 3,4-Dihydroxyphenylethyleneglycol + NAD+ | cytosol | 1.1.1.1 | ESTG_RS05210 or ESTG_RS13670 or WP_001389176.1 or WP_000855625.1 or ESTG_RS01310 or ESTG_RS06970 or ESTG_RS02835 | -
3-Hydroxyphenylacetate,NADH:oxygen oxidoreductase (3-hydroxylating) | 3-Hydroxyphenylacetate + H+ + NADH + O2 -> (3,4-dihydroxyphenyl)acetate + H2O + NAD+ | cytosol | 1.14.13.3 | ESTG_RS04940 | -
3,4-dihydroxyphenylacetate 2,3-dioxygenase | (3,4-dihydroxyphenyl)acetate + O2 -> 5-Carboxymethyl-2-hydroxymuconate semialdehyde + H+ | cytosol | 1.13.11.15 | (ESTG_RS04910 or WP_000516990.1) or (ESTG_RS04910 or WP_000516990.1) | -
4 carboxy 2 hydroxymuconate 6 semialdehyde dehydrogenase | 5-Carboxymethyl-2-hydroxymuconate semialdehyde + H2O + NAD+ -> 5-Carboxymethyl-2-hydroxymuconate + 2 H+ + NADH | cytosol | 1.1.1.312 | WP_000757512.1 or ESTG_RS04905 | -
5 carboxymethyl 2 hydroxymuconate delta isomerase | 5-Carboxymethyl-2-hydroxymuconate <-> 5-Carboxy-2-oxohept-3-enedioate | cytosol | 5.3.3.10 | ESTG_RS04915 | -
5 carboxy 2 oxohept 3 enedioate decarboxylation | 5-Carboxy-2-oxohept-3-enedioate + H+ -> 2-Hydroxyhepta-2-4-dienedioate + CO2 | cytosol | 4.1.1.68 | ESTG_RS04900 | -
2-hydroxyhepta-2,4-diene-1,7-dioate isomerase | 2-Hydroxyhepta-2-4-dienedioate <-> 2-Oxohept-3-ene-1,7-dioate | cytosol | 4.1.1.68 | ESTG_RS04900 or WP_000679091.1 | -
2-oxo-hept-3-ene-1,7-dioate hydratase | 2-Oxohept-3-ene-1,7-dioate + H2O -> 2,4-Dihydroxyhept-2-enedioate | cytosol | 4.2.1.- | ESTG_RS04920 or WP_000459750.1 | -
2,4-dihydroxyhept-2-ene-1,7-dioic acid aldolase | 2,4-Dihydroxyhept-2-enedioate -> Pyruvate + Succinic semialdehyde | cytosol | 4.1.2.52 | ESTG_RS04925 | -
Arogenate dehydrogenase (NAD+) | L-Arogenate + NAD+ <-> CO2 + NADH + L-tyrosine | cytosol | 1.3.1.43 | 550682.3.1228_10_23.peg | -
2-iminoacetate synthase | S-Adenosyl-L-methionine + NADPH + L-tyrosine <-> 5-Deoxyadenosine + H+ + Iminoglycine + L-methionine + NADP+ + p-Cresol | cytosol | - | 550682.3.2877.peg | -
Tyrosine Transaminase | 2-Oxoglutarate + L-tyrosine <-> 3-(4-hydroxyphenyl)pyruvate + L-glutamate | cytosol | 2.6.1.1, 2.6.1.5, 2.6.1.57, 2.6.1.9 | 550682.3.2949_16.peg or 550682.3.3453_21.peg or 550682.3.4282_21.peg or 550682.3.5093_21.peg or 550682.3.571_20.peg | -
4-Hydroxyphenylpyruvate:Oxygen Oxidoreductase | 3-(4-hydroxyphenyl)pyruvate + O2 -> CO2 + homogentisate | cytosol | 1.13.11.27 | ESTG_RS05500 or ESTG_RS05500 | -
4-Hydroxyphenylpyruvate:oxygen oxidoreductase (decarboxylating) | 2 3-(4-hydroxyphenyl)pyruvate + O2 -> 2 4-hydroxyphenylacetate + 2 CO2 | cytosol | - | WP_000815350.1 | -
4-hydroxyphenylacetate,nadh[c]:oxygen oxidoreductase (3-hydroxylating) | 4-hydroxyphenylacetate + H+ + NADH + O2 -> (3,4-dihydroxyphenyl)acetate + H2O + NAD+ | cytosol | 1.14.13.3 | ESTG_RS04940 | -
3-Maleylpyruvate cis-trans-isomerase | Maleylpyruvate <-> 3-Fumarylpyruvate | cytosol | - | WP_000861334.1 or WP_000969384.1 | -
prephenate dehydrogenase | NAD+ + Prephenate -> 3-(4-hydroxyphenyl)pyruvate + CO2 + NADH | cytosol | 1.3.1.12 | 550682.3.1228_10_23.peg | -
PrephenateNADP+ oxidoreductase(decarboxylating) | NADP+ + Prephenate -> 3-(4-hydroxyphenyl)pyruvate + CO2 + NADPH | cytosol | 1.3.1.13 | ESTG_RS19220 | -
Tyramine:Oxygen Oxidoreductase (Deaminating) (Flavin-Containing) (Cytosol) | H2O + O2 + Tyramine -> (4-hydroxyphenyl)acetaldehyde + Hydrogen peroxide + Ammonium | cytosol | 1.4.3.21, 1.4.3.4, 1.4.9.2, 1.4.99.4 | ESTG_RS00880 | -

Genes: 550682.3.2877.peg, ESTG_RS05210, ESTG_RS13670, WP_001389176.1, WP_000855625.1, ESTG_RS01310, ESTG_RS06970, ESTG_RS02835, ESTG_RS05500, WP_000815350.1, ESTG_RS04940, WP_000757512.1, ESTG_RS04905, ESTG_RS04900, ESTG_RS04915, ESTG_RS04925, ESTG_RS04910, WP_000516990.1, WP_000679091.1, 550682.3.1228_10_23.peg, WP_000861334.1, WP_000969384.1, ESTG_RS04920, WP_000459750.1, ESTG_RS19220, ESTG_RS00880, 550682.3.2949_16.peg, 550682.3.3453_21.peg, 550682.3.4282_21.peg, 550682.3.5093_21.peg, 550682.3.571_20.peg